One subsystem of AGORA 1.03 Peptoniphilus harei ACS-146-V-Sch2b, a genome-scale metabolic model of Peptoniphilus harei ACS-146-V-Sch2b: 4 reactions and 3 genes.

1. Adenine Phosphoribosyltransferase, EC 2.4.2.7, 2.4.2.8
   Adenine + 5-Phospho-alpha-D-ribose 1-diphosphate => AMP + Diphosphate  (cytosol)
   Genes: g.3675.peg.168

2. Guanine Phosphoribosyltransferase, EC 2.4.2.22, 2.4.2.7, 2.4.2.8
   Guanine + 5-Phospho-alpha-D-ribose 1-diphosphate => GMP + Diphosphate  (cytosol)
   Genes: g.3675.peg.589 or g.3675.peg.147

3. Hypoxanthine Phosphoribosyltransferase (Hypoxanthine), EC 2.4.2.8
   Hypoxanthine + 5-Phospho-alpha-D-ribose 1-diphosphate => IMP + Diphosphate  (cytosol)
   Genes: g.3675.peg.589 or g.3675.peg.147

4. uracil phosphoribosyltransferase, EC 2.4.2.9
   5-Phospho-alpha-D-ribose 1-diphosphate + uracil => Diphosphate + UMP  (cytosol)

Subsystem: Nucleotide salvage pathway